1496.1556.PATRIC.KEGGprot.bhi (csbl/cdifficile_diet_interactions): Biosynthesis of unsaturated fatty acids
Organism: an organism or community that the file does not name
11 reactions and 6 genes.
The model file names no subsystems; reactions are grouped by the subsystem or pathway that their identifiers have in BiGG, VMH, KEGG or MetaCyc, so a group may be only a fragment of its pathway.
Identifiers like cdf:CD630_25770 are KEGG genes, often of other species, which seem to stand in for this genome's matching genes.

- 3-Oxostearoyl-CoA + NADPH + H+ ⇌ 3-Hydroxystearoyl-CoA + NADP in the cytosol. rxn07573 (EC 1.1.1.-), encoded by cdf:CD630_25770 or dwd:DSCW_59060 or dwd:DSCW_59070 or cdf:CD630_11820 or bhy:BHWA1_00910.
- (5Z,8Z,11Z,14Z,17Z)-Icosapentaenoyl-CoA + H2O → Eicosapentaenoic acid + CoA + H+ in the cytosol. rxn11714 (EC 3.1.2.2), encoded by rst:ATY39_10555.
- 8,11,14-Icosatrienoyl-CoA + H2O → 8,11,14-Icosatrienoate + CoA + H+ in the cytosol. rxn11717 (EC 3.1.2.2), encoded by rst:ATY39_10555.
- Icosanoyl-CoA + H2O → Arachidic acid + CoA + H+ in the cytosol. Arachidoyl-Coa Hydrolase (EC 3.1.2.2), encoded by rst:ATY39_10555.
- Oleoyl-CoA + H2O → Oleate + CoA + H+ in the cytosol. Oleoyl-CoA hydrolase (EC 3.1.2.-, 3.1.2.2), encoded by rst:ATY39_10555.
- alpha-Linolenoyl-CoA + H2O → Linolenate + CoA + H+ in the cytosol. rxn11713 (EC 3.1.2.2), encoded by rst:ATY39_10555.
- strcoa + H2O → ocdca + CoA + H+ in the cytosol. Stearoyl-CoA hydrolase (EC 3.1.2.2), encoded by rst:ATY39_10555.
- (4Z,7Z,10Z,13Z,16Z,19Z)-Docosahexaenoyl-CoA + H2O → Docosahexaenoic acid + CoA + H+ in the cytosol. rxn11715 (EC 3.1.2.2), encoded by rst:ATY39_10555.
- Linoleoyl-CoA + H2O → Linoleate + CoA + H+ in the cytosol. LINOLEOYL-RXN (EC 3.1.2.-, 3.1.2.2), encoded by rst:ATY39_10555.
- gamma-Linolenoyl-CoA + H2O → Gamolenic acid + CoA + H+ in the cytosol. rxn11716 (EC 3.1.2.2), encoded by rst:ATY39_10555.
- Arachidonyl-CoA + H2O → Arachidonate + CoA + H+ in the cytosol. R08183 (EC 3.1.2.2), encoded by rst:ATY39_10555.